Butanoate metabolism in Escherichia coli 2730350
Subsystem of AGORA2 Escherichia coli 2730350, a genome-scale metabolic model of Escherichia coli 2730350, version 2.01. It holds 10 reactions and 10 genes.

reaction | equation | compartment | EC | gene rule | PMID
3HBCOAE: (S)-3-Hydroxybutanoyl-coa[c] 3-epimerase | (S)-3-hydroxybutanoyl-CoA(4-) ⇌ (R)-3-hydroxybutanoyl-CoA(4-) | cytosol | 5.1.2.3 | (EC2730350_RS19810 or EC2730350_RS11915) or (EC2730350_RS11915 or EC2730350_RS19810) | -
BDH: (R)-3-Hydroxybutanoate:NAD+ oxidoreductase | (R)-3-hydroxybutyrate + NAD+ ⇌ Acetoacetate + H+ + NADH | cytosol | 1.1.1.30 | EC2730350_RS13825 | -
ACACCTr: Acetyl-CoA:acetoacetyl-CoA transferase, reversible | Acetoacetyl-CoA + Acetate ⇌ Acetoacetate + Acetyl-CoA | cytosol | 2.8.3.8 | (EC2730350_RS11330 or EC2730350_RS08535) and (EC2730350_RS08535 or EC2730350_RS11335) | -
2HYDOGCOAT: (E)-Glutaconate CoA-transferase (2-hydroxyglutarate) | 2-hydroxyglutarate + Acetyl-CoA + H+ ⇌ 2-hydroxyglutaryl-CoA + Acetate | cytosol | 2.8.3.12 | WP_024169450.1 | -
BUTCTr: Acetyl-CoA:butyrate-CoA transferase, reversible | Acetate + Butanoyl-CoA ⇌ Acetyl-CoA + Butyrate | cytosol | 2.8.3.8 | (EC2730350_RS11330 or EC2730350_RS08535) and (EC2730350_RS11335 or EC2730350_RS08535) | -
GCNTCOAT: (E)-Glutaconate CoA-transferase | Acetyl-CoA + Glutaconic acid + H+ ⇌ Acetate + Glutaconoyl-CoA | cytosol | - | WP_024169450.1 | -
GLUTCOADH2: glutaryl-CoA dehydrogenase | FAD + glutaryl-CoA(5-) + H+ → crotonoyl-CoA(4-) + CO2 + FADH2 | cytosol | 1.3.8.6 | - | -
ACOAD1: acyl-CoA dehydrogenase (butanoyl-CoA) | crotonoyl-CoA(4-) + H+ + NADH ⇌ Butanoyl-CoA + NAD+ | cytosol | 1.3.8.1 | EC2730350_RS01070 | -
MALDDH: malate decarboxylating oxidoreductase (decarboxylating) | D-Malate + NAD+ → CO2 + NADH + Pyruvate | cytosol | 1.1.1.83 | EC2730350_RS09190 and EC2730350_RS09190 | -
SSALyr: succinate-semialdehyde dehydrogenase (NADP), reversible | H2O + NADP+ + Succinic semialdehyde ⇌ 2 H+ + NADPH + Succinate | cytosol | 1.2.1.16 | EC2730350_RS13435 | -

Genes: WP_024169450.1, EC2730350_RS19810, EC2730350_RS11915, EC2730350_RS11330, EC2730350_RS08535, EC2730350_RS11335, EC2730350_RS01070, EC2730350_RS13825, EC2730350_RS09190, EC2730350_RS13435